Path2Models BMID000000141394: Cyanoamino acid metabolism
Organism: Yersinia pestis CO92
8 reactions and 8 genes.
The model assigns no subsystems; reactions are grouped by the KEGG pathway of their KEGG reaction, so a group may be only a fragment of its pathway. Arrows are two-way because the pipeline did not curate directions.

- (6R)-5,10-methylenetetrahydrofolate + H2O + glycine ⇌ L-serine + (6S)-5,6,7,8-tetrahydrofolate in the intracellular. 5,10-Methylenetetrahydrofolate:glycine hydroxymethyltransferase (EC 2.1.2.1), encoded by glyA or gcvT.
- H2O + linamarin ⇌ beta-D-glucose + 2-hydroxy-2-methylpropanenitrile in the intracellular. RXN-5341.c (EC 3.2.1.21), encoded by YPO_RS04070 or YPO_RS14990.
- beta-D-glucose + (2R)-2-hydroxy-2-methylbutanenitrile ⇌ lotaustralin + H2O in the intracellular. RXN-9674.c (EC 3.2.1.21), encoded by YPO_RS04070 or YPO_RS14990.
- H2O + dhurrin ⇌ beta-D-glucose + (S)-4-hydroxymandelonitrile in the intracellular. RXN-9588.c (EC 3.2.1.-, 3.2.1.21), encoded by YPO_RS04070 or YPO_RS14990.
- H2O + (R)-amygdalin ⇌ (R)-prunasin + D-glucopyranose in the intracellular. amygdalin beta-glucosidase (EC 3.2.1.117, 3.2.1.21), encoded by YPO_RS04070 or YPO_RS14990.
- H2O + (R)-prunasin ⇌ mandelonitrile + D-glucopyranose in the intracellular. (R)-Prunasin beta-D-glucohydrolase (EC 3.2.1.118, 3.2.1.21), encoded by YPO_RS04070 or YPO_RS14990.
- H(+) + diphosphate(3-) + AMP + L-asparagine zwitterion ⇌ NH4(+) + ATP + L-aspartate(1-) in the intracellular. L-aspartate:ammonia ligase (AMP-forming) (EC 6.3.1.1, 6.3.5.4), encoded by asnA or ansB or ansA or asnB.
- NH4(+) + L-aspartate(1-) ⇌ L-asparagine zwitterion + H2O in the intracellular. L-Asparagine amidohydrolase (EC 3.5.1.1, 3.5.1.38, 3.5.5.4), encoded by ansB or ansA or asnA or asnB.